Retinol metabolism in Xanthomonas campestris pv. campestris (strain 8004)
Subsystem of Path2Models BMID000000141942, a genome-scale metabolic model of Xanthomonas campestris pv. campestris (strain 8004). It holds 3 reactions and 6 genes.
The model assigns no subsystems; reactions are grouped by the KEGG pathway of their KEGG reaction, so a group may be only a fragment of its pathway. Arrows are two-way because the pipeline did not curate directions.

- H(+) + NADH(2-) + retinal <=> all-trans-retinol + NAD(+) in the intracellular. retinol:NAD+ oxidoreductase (EC 1.1.1.1, 1.1.1.105), encoded by XC_0686 or XC_0775.
- H(+) + retinal + NADPH <=> all-trans-retinol + NADP(+) in the intracellular. retinol: NADP+ oxidoreductase (EC 1.1.1.-, 1.1.1.105, 1.1.1.300), encoded by XC_0686 or XC_0775.
- H2O + all-trans-retinyl palmitate <=> H(+) + palmitate + all-trans-retinol in the intracellular. retinyl-palmitate palmitohydrolase (EC 3.1.1.-, 3.1.1.1, 3.1.1.13, 3.1.1.21, 3.1.1.3, 3.1.1.64), encoded by MetaCyc_GCQG_149_MONOMER or MetaCyc_GCQG_645_MONOMER or MetaCyc_GCQG_999_MONOMER or MetaCyc_GCQG_1833_MONOMER.